AGORA2 Escherichia coli P0305260 1: genome-scale metabolic model of Escherichia coli P0305260 1 (version 2.01)
AGORA2 reconstructs the metabolism of human-associated microbes: drafts from KBase/ModelSEED refined with the DEMETER pipeline (Heinken et al. 2023, PMID 36658342).

The model has 3178 reactions, 2593 metabolites and 891 genes. Metabolites by compartment: cytosol 1483, extracellular space 555, periplasm 555.

Subsystems (reactions, genes):
- Transport, periplasmatic: 1144, 0
- Exchange/demand reaction: 577, 102
- Glycerophospholipid metabolism: 191, 27
- Drug metabolism: 185, 4
- Fatty acid synthesis: 127, 10
- Nucleotide interconversion: 73, 47
- Cell wall biosynthesis: 36, 22
- Reactions with no subsystem: 36, 11
- Arginine and proline metabolism: 35, 29
- Glycolysis/gluconeogenesis: 33, 41
- Lipopolysaccharide biosynthesis: 30, 20
- Valine, leucine, and isoleucine metabolism: 29, 29
- Ubiquinone and other terpenoid-quinone biosynthesis: 27, 17
- Phenylalanine metabolism: 26, 26
- Pentose phosphate pathway: 26, 19
- Pyruvate metabolism: 24, 35
- Folate metabolism: 24, 19
- Citric acid cycle: 23, 33
- Pyrimidine synthesis: 23, 17
- Starch and sucrose metabolism: 21, 17
- Glycine, serine, alanine, and threonine metabolism: 21, 25
- Methionine and cysteine metabolism: 20, 21
- Vitamin B12 metabolism: 20, 11
- Peptide metabolism: 18, 8
- NAD metabolism: 18, 16
- Fructose and mannose metabolism: 18, 16
- Biotin metabolism: 17, 9
- Glyoxylate and dicarboxylate metabolism: 17, 25
- Pentose and glucuronate interconversions: 16, 15
- Terpenoid backbone biosynthesis: 16, 9
- Lysine metabolism: 15, 12
- Purine catabolism: 14, 16
- Thiamine metabolism: 14, 14
- Vitamin B2 metabolism: 14, 13
- Vitamin B6 metabolism: 13, 13
- Aminosugar metabolism: 13, 13
- Purine synthesis: 13, 13
- CoA synthesis: 12, 10
- Histidine metabolism: 12, 9
- Pyrimidine catabolism: 12, 7
- Propanoate metabolism: 11, 13
- Tryptophan metabolism: 11, 13
- Galactose metabolism: 11, 11
- Glutamate metabolism: 10, 16
- Fatty acid oxidation: 10, 8
- Alanine and aspartate metabolism: 10, 12
- Butanoate metabolism: 9, 10
- Heme synthesis: 9, 8
- Glutathione metabolism: 8, 13
- Sulfur metabolism: 8, 10
- Urea cycle: 7, 9
- Ascorbate and aldarate metabolism: 6, 4
- Tyrosine metabolism: 6, 7
- Nitrogen metabolism: 6, 3
- Unassigned: 5, 3
- Nucleotide salvage pathway: 4, 4
- Others: 4, 4
- Cholesterol metabolism: 4, 3
- Plant polysaccharide degradation: 4, 3
- Bile acid metabolism: 3, 0
- Tetrahydrobiopterin metabolism: 3, 2
- Inositol phosphate metabolism: 3, 1
- ROS detoxification: 3, 6
- Benzoate degradation: 2, 1
- Aminobenzoate degradation: 2, 2
- Beta-alanine metabolism: 2, 2
- Biosynthesis of siderophore group nonribosomal peptides: 2, 2
- Nucleotide sugar metabolism: 2, 3
- tRNA Charging: 2, 2
- Carbon fixation pathways in prokaryotes: 1, 2
- Transport, extracellular: 1, 0
- Heparan sulfate degradation: 1, 2
- Miscellaneous: 1, 2
- Squalene and cholesterol synthesis: 1, 1
- Oxidative phosphorylation: 1, 1
- Selenoamino acid metabolism: 1, 1
- Naphthalene degradation: 1, 3